# Glyoxylate and dicarboxylate metabolism - Streptomyces sp. F41
KEGG pathway stfi00630
Organism: Streptomyces sp. F41 (Prokaryotes > Bacteria > Actinomycetota > Streptomyces)
Projected from a reference pathway through KEGG orthologs, so not all of it need apply to this organism.
Only part of this genome's gene assignments is listed here.
Class: Metabolism > Carbohydrate metabolism

[Reactions]
Glycine => Ammonia. Glycine + Tetrahydrofolate + NAD+ <=> 5,10-Methylenetetrahydrofolate + Ammonia + CO2 + NADH + H+ (R01221, EC 1.4.1.27). Catalysed by dihydrolipoyl dehydrogenase: lpdA (WID27_28565); glycine cleavage system T protein (aminomethyltransferase): gcvT (WID27_10600).
Isocitrate => Glyoxylate. Isocitrate <=> Succinate + Glyoxylate (R00479, EC 4.1.3.1). Catalysed by isocitrate/methylisocitrate lyase: aceA (WID27_35015).
Hydroxypyruvate <=> 2-Hydroxy-3-oxopropanoate (R01394, EC 5.3.1.22). Catalysed by hydroxypyruvate isomerase: WID27_06810.
4-Hydroxy-2-oxoglutarate <=> Pyruvate + Glyoxylate (R00470, EC 4.1.3.42). Catalysed by 2-dehydro-3-deoxyphosphogluconate aldolase / (4S)-4-hydroxy-2-oxoglutarate aldolase: eda (WID27_27985).
N-Formylderivatives => Formate. 10-Formyltetrahydrofolate + H2O <=> Formate + Tetrahydrofolate (R00944, EC 3.5.1.10). Catalysed by formyltetrahydrofolate deformylase: purU (WID27_15705).

[Modules complete in this genome]
Glyoxylate cycle (M00012)
